Lactobacillus curieae CCTCC M 2011381 (Tjmoutinho/Lactobacillus): Nicotinate and nicotinamide metabolism
Organism: Lentilactobacillus curieae
11 reactions and 9 genes.
The model file names no subsystems; reactions are grouped by the subsystem or pathway that their identifiers have in BiGG, VMH, KEGG or MetaCyc, so a group may be only a fragment of its pathway.

1. ATP:NAD+ 2'-phosphotransferase, EC 2.7.1.23
   ATP + NAD ⇌ NADP + ADP + H+  (cytosol)
   Genes: 1138822_._4_._peg_._1920

2. Nicotinate D-ribonucleotide phosphohydrolase, EC 3.1.3.5
   H2O + Nicotinate ribonucleotide → Phosphate + Nicotinate D-ribonucleoside  (cytosol)
   Genes: 1138822_._4_._peg_._35 or 1138822_._4_._peg_._599

3. Nicotinate D-ribonucleoside:orthophosphate ribosyltransferase, EC 2.4.2.1
   Phosphate + Nicotinate D-ribonucleoside ⇌ H+ + Niacin + Ribose 1-phosphate  (cytosol)
   Genes: 1138822_._4_._peg_._1770

4. Nicotinate D-ribonucleotide:diphosphate phosphoribosyltransferase, EC 2.4.2.11
   PPi + Nicotinate ribonucleotide ⇌ PRPP + Niacin  (cytosol)
   Genes: 1138822_._4_._peg_._1343

5. Nicotinate-nucleotide:pyrophosphate phosphoribosyltransferase (carboxylating), EC 2.4.2.19
   H+ + PRPP + Quinolinate → CO2 + PPi + Nicotinate ribonucleotide  (cytosol)
   Genes: 1138822_._4_._peg_._1755

6. ATP:nicotinamide-nucleotide adenylyltransferase, EC 2.7.7.1, 2.7.7.18
   ATP + Nicotinate ribonucleotide ⇌ PPi + Deamido-NAD  (cytosol)
   Genes: 1138822_._4_._peg_._1124 or 1138822_._4_._peg_._1124

7. deamido-NAD+:ammonia ligase (AMP-forming), EC 6.3.1.5, 6.3.5.1
   ATP + NH3 + Deamido-NAD → NAD + PPi + AMP + 2 H+  (cytosol)
   Genes: 1138822_._4_._peg_._1342

8. N-Ribosylnicotinamide:orthophosphate ribosyltransferase, EC 2.4.2.1
   Phosphate + N-Ribosylnicotinamide ⇌ H+ + Nicotinamide + Ribose 1-phosphate  (cytosol)
   Genes: 1138822_._4_._peg_._1770

9. Nicotinamide ribonucleotide phosphohydrolase, EC 3.1.3.5
   H2O + Nicotinamide ribonucleotide → Phosphate + N-Ribosylnicotinamide  (cytosol)
   Genes: 1138822_._4_._peg_._35 or 1138822_._4_._peg_._599

10. ATP:N-ribosylnicotinamide 5'-phosphotransferase, EC 2.7.1.22
   ATP + N-Ribosylnicotinamide ⇌ ADP + H+ + Nicotinamide ribonucleotide  (cytosol)
   Genes: 1138822_._4_._peg_._926

11. ATP:nicotinamide-nucleotide adenylyltransferase, EC 2.7.7.1, 2.7.7.18
   ATP + Nicotinamide ribonucleotide ⇌ NAD + PPi  (cytosol)
   Genes: 1138822_._4_._peg_._1124